One subsystem of PheL2_transposed_filled_constrained (YahyaFarooqi/AntiGEM), a genome-scale metabolic model of Bacillus subtilis subsp. subtilis str. 168: 11 reactions and 16 genes.
The model file names no subsystems; reactions are grouped by the subsystem or pathway that their identifiers have in BiGG, VMH, KEGG or MetaCyc, so a group may be only a fragment of its pathway.

reaction | equation | compartment | EC | gene rule | PMID
3  AMP transport inout via proton symport | 3 AMP [cytosol] + H+ [cytosol] => 3 AMP [extracellular space] + H+ [extracellular space] | several | - | - | -
L phenylalanine reversible transport via proton symport | H+ [extracellular space] + L-Phenylalanine [extracellular space] => H+ [cytosol] + L-Phenylalanine [cytosol] | several | - | - | -
Calcium transport inout via proton antiporter | Calcium [extracellular space] + H+ [cytosol] => Calcium [cytosol] + H+ [extracellular space] | several | - | chaA [BSU07920] | -
Citrate transport in via Mg complex | Citrate [extracellular space] + H+ [extracellular space] + Magnesium [extracellular space] => Citrate [cytosol] + H+ [cytosol] + Magnesium [cytosol] | several | - | citM [BSU07610] | -
Ferric iron uptake, plasma membrane | Iron (Fe3+) [extracellular space] => Iron (Fe3+) [cytosol] | several | - | efeU [BSU38280] and efeM [BSU38270] and efeB [BSU38260] | -
Na+/glutamate symport | L-Glutamate [extracellular space] + Sodium [extracellular space] => L-Glutamate [cytosol] + Sodium [cytosol] | several | - | tcyP [BSU09130] or gltT [BSU10220] | - Closed in the default model.
L glutamate transport via proton symport  reversible | L-Glutamate [extracellular space] + H+ [extracellular space] => L-Glutamate [cytosol] + H+ [cytosol] | several | - | gltT [BSU10220] or gltP [BSU02340] | -
Potassium transport via uniport (facilitated diffusion) | Potassium [extracellular space] => Potassium [cytosol] | several | - | kbfO [BSU31322] | -
Sulfate transport in via proton symport | H+ [extracellular space] + Sulfate [extracellular space] => H+ [cytosol] + Sulfate [cytosol] | several | - | ybaR [BSU01580] or cysP [BSU15580] or yvdB [BSU34660] | -
L tryptophan reversible transport via proton symport | H+ [extracellular space] + L-Tryptophan [extracellular space] => H+ [cytosol] + L-Tryptophan [cytosol] | several | - | trpP [BSU10010] | -
D-glucose transport via PEP:Pyr PTS | D-Glucose [extracellular space] + Phosphoenolpyruvate [cytosol] => D-Glucose 6-phosphate [cytosol] + Pyruvate [cytosol] | several | - | ptsG [BSU13890] and ptsH [BSU13900] and ptsI [BSU13910] | -

Subsystem: Transport